One subsystem of AGORA2 Blautia hydrogenotrophica DSM 10507, a genome-scale metabolic model of Blautia hydrogenotrophica DSM 10507, version 2.01: 6 reactions and 6 genes.

reaction | equation | compartment | EC | gene rule | PMID
Galactitol-1-phosphate dehydrogenase | Galactitol 1-phosphate + NAD+ <-> H+ + NADH + D-Tagatose 6-phosphate | cytosol | 1.1.1.251 | 476272.5.peg.1031 or 476272.5.peg.1884 | -
b-galactosidase | H2O + Lactose -> D-Galactose + D-glucose | cytosol | 3.2.1.23 | 476272.5.peg.1073 | -
Galactokinase | ATP + D-Galactose -> ADP + D-galactopyranose 1-phosphate + H+ | cytosol | 2.7.1.6 | 476272.5.peg.372 | -
Galactose-1-Phosphate Uridylyltransferase | D-galactopyranose 1-phosphate + H+ + UTP <-> Diphosphate + UDP-D-galactose(2-) | cytosol | 2.7.7.10, 2.7.7.64 | 476272.5.peg.373 | -
UDPglucose 4-Epimerase | UDPglucose <-> UDP-D-galactose(2-) | cytosol | 5.1.3.2 | 476272.5.peg.596 | -
UDPglucose-Hexose-1-Phosphate Uridylyltransferase | D-galactopyranose 1-phosphate + UDPglucose <-> D-Glucose 1-phosphate + UDP-D-galactose(2-) | cytosol | 2.7.7.12 | - | -

Genes: 476272.5.peg.372, 476272.5.peg.373, 476272.5.peg.1031, 476272.5.peg.1884, 476272.5.peg.1073, 476272.5.peg.596

Subsystem: Galactose metabolism